Glycerolipid metabolism in Streptococcus pneumoniae TCH8431/19A
Subsystem of 525381.4 (emmamglass/PATHGENN), a genome-scale metabolic model of Streptococcus pneumoniae TCH8431/19A. It holds 7 reactions and 8 genes.
The model file names no subsystems; reactions are grouped by the subsystem or pathway that their identifiers have in BiGG, VMH, KEGG or MetaCyc, so a group may be only a fragment of its pathway.
The model names genes by KEGG entries, such as salj:SMD11_0769. These are probably homologs, not this organism's own genes.

reaction | equation | compartment | EC | gene rule | PMID
Acyl-Coa:1,2-Diacyl-Sn-Glycerol O-Acyltransferase | Triglyceride + CoA ⇌ Acyl-CoA + 1,2-Diacyl-sn-glycerol | cytosol | 2.3.1.20 | salj:SMD11_0769 | -
UDPglucose:1,2-diacylglycerol 3-D-glucosyltransferase | UDP-glucose + 1,2-Diacyl-sn-glycerol ⇌ Glcbeta1->3acyl2Gro + UDP | cytosol | 2.4.1.157, 2.4.1.336 | taci:TDSAC_0171 | -
ATP:1,2-diacylglycerol 3-phosphotransferase | ATP + 1,2-Diacyl-sn-glycerol ⇌ ADP + H+ + 1,2-diacyl-sn-glycerol 3-phosphate | cytosol | 2.7.1.107 | jeo:JMA_07860 or apr:Apre_0330 | -
Digalactosyl-diacylglycerol galactohydrolase | 2,3-Di-O-acyl-1-O-(6-O-alpha-D-galactosyl-beta-D-galactosyl)-D- glycerol + H2O ⇌ MGDG + alpha-D-Galactose | cytosol | 3.2.1.22 | snt:SPT_1821 | -
Sn-Glycerol-3-Phosphate Phosphohydrolase | Glycerol-3-phosphate + H2O → Glycerol + Phosphate | cytosol | 3.1.3.21 | vig:BKP57_15180 | -
ATP:glycerol 3-phosphotransferase | ATP + Glycerol ⇌ ADP + H+ + Glycerol-3-phosphate | cytosol | 2.7.1.30 | spn:SP_2186 | -
Glycerol:Nad+ 2-Oxidoreductase | NAD + Glycerol ⇌ NADH + H+ + Glycerone | cytosol | 1.1.1.6 | spd:SPD_0237 | -

Genes: taci:TDSAC_0171, salj:SMD11_0769, jeo:JMA_07860, apr:Apre_0330, vig:BKP57_15180, spn:SP_2186, spd:SPD_0237, snt:SPT_1821